One subsystem of AGORA2 Streptococcus mutans TCI 399, a genome-scale metabolic model of Streptococcus mutans TCI 399, version 2.01: 23 reactions and 31 genes.

- 2 ATP + L-glutamine + Water + Bicarbonate => 2 ADP + Carbamoyl phosphate + L-glutamate + 2 proton + hydrogenphosphate in the cytosol. Carbamoyl-Phosphate Synthase (Glutamine-Hydrolysing) (EC 6.3.5.5), encoded by (K3W_RS0103860 or I6L88_RS04960 [WP_002262008.1]) and (K3W_RS0103865 or WP_002262009.1). Rhea 18636; KEGG R00575; MetaNetX MNXR96485.
- L-aspartate + Carbamoyl phosphate => N-Carbamoyl-L-aspartate + proton + hydrogenphosphate in the cytosol. aspartate carbamoyltransferase (EC 2.1.3.2), encoded by (K3W_RS0103855 or WP_002262007.1) or (K3W_RS0101125 or ptcA [WP_002282737.1]). Rhea 20016; KEGG R01397; MetaNetX MNXR96080.
- (S)-dihydroorotate + Water <=> N-Carbamoyl-L-aspartate + proton in the cytosol. Dihydroorotase (EC 3.5.2.3), encoded by K3W_RS0105495 or WP_002263270.1. Rhea 24299; KEGG R01993; MetaNetX MNXR97428.
- ATP + L-glutamine + Water + UTP => ADP + CTP + L-glutamate + 2 proton + hydrogenphosphate in the cytosol. CTP Synthase (Glutamine) (EC 6.3.4.2), encoded by K3W_RS0100455 or (WP_002264885.1 or K3W_RS0101445). Rhea 26429; KEGG R00573; MetaNetX MNXR96945.
- (S)-dihydroorotate + Ubiquinone-8 => Orotate + Ubiquinol-8 in the cytosol. dihydoorotic acid dehydrogenase (quinone8) (EC 1.3.5.2), encoded by (K3W_RS0105550 and (K3W_RS0105545 or K3W_RS0102665)) or WP_002263218.1. MetaNetX MNXR68704.
- Orotate + 5-Phospho-alpha-D-ribose 1-diphosphate => Orotidine 5-phosphate + Diphosphate in the cytosol. Orotidine-5-phosphate pyrophosphate phosphoribosyltransferase (EC 2.4.2.10), encoded by (K3W_RS0105535 or pyrE [WP_002263221.1]) or (purF [WP_002263130.1] or K3W_RS0100180). MetaNetX MNXR69599.
- proton + Orotidine 5-phosphate => Carbon dioxide + UMP in the cytosol. Orotidine-5-Phosphate Decarboxylase (EC 4.1.1.23), encoded by WP_002263220.1 or K3W_RS0105540. Rhea 11599; KEGG R00965; MetaNetX MNXR102190.
- (S)-dihydroorotate + Menaquinone 8 => Menaquinol 8 + Orotate in the cytosol. dihydroorotic acid (menaquinone-8) (EC 1.3.5.2), encoded by ((K3W_RS0102665 or K3W_RS0105545) and K3W_RS0105550) or WP_002263218.1. MetaNetX MNXR26702.
- ATP + Uridine => ADP + proton + UMP in the cytosol. Uridine Kinase (ATP:Uridine) (EC 2.7.1.213, 2.7.1.48), encoded by K3W_RS0106235 or WP_002262709.1. KEGG R00964; MetaNetX MNXR105162.
- Cytidine + dCTP => CMP + dCDP + proton in the cytosol. cytidine kinase (dCTP:Cytidine) (EC 2.7.1.48), encoded by K3W_RS0106235. MetaNetX MNXR73903.
- Cytidine + dUTP => CMP + dUDP + proton in the cytosol. cytidine kinase (dUTP:Cytidine) (EC 2.7.1.48), encoded by K3W_RS0106235. MetaNetX MNXR73904.
- Cytidine + dATP => CMP + dADP + proton in the cytosol. cytidine kinase (dATP:Cytidine) (EC 2.7.1.48), encoded by K3W_RS0106235. MetaNetX MNXR59265.
- Cytidine + dGTP => CMP + dGDP + proton in the cytosol. cytidine kinase (dGTP:Cytidine) (EC 2.7.1.48), encoded by K3W_RS0106235. MetaNetX MNXR73843.
- Cytidine + dTTP => CMP + dTDP + proton in the cytosol. cytidine kinase (dTTP:Cytidine) (EC 2.7.1.48), encoded by K3W_RS0106235. MetaNetX MNXR73844.
- GTP + Uridine => GDP + proton + UMP in the cytosol. uridine kinase (GTP:Uridine) (EC 2.7.1.48), encoded by K3W_RS0106235 or WP_002262709.1. KEGG R00968; MetaNetX MNXR105163.
- ITP(3-) + Uridine => proton + IDP(3-) + UMP in the cytosol. uridine kinase (ITP:Uridine) (EC 2.7.1.48), encoded by K3W_RS0106235 or WP_002262709.1. KEGG R00970; MetaNetX MNXR105164.
- Uridine + UTP => proton + UDP + UMP in the cytosol. uridine kinase (UTP:Uridine) (EC 2.7.1.48), encoded by K3W_RS0106235. MetaNetX MNXR73712.
- dCTP + Uridine => dCDP + proton + UMP in the cytosol. uridine kinase (dCTP:Uridine) (EC 2.7.1.48), encoded by K3W_RS0106235. MetaNetX MNXR73895.
- dUTP + Uridine => dUDP + proton + UMP in the cytosol. uridine kinase (dUTP:Uridine) (EC 2.7.1.48), encoded by K3W_RS0106235. MetaNetX MNXR73896.
- dATP + Uridine => dADP + proton + UMP in the cytosol. uridine kinase (dATP:Uridine) (EC 2.7.1.48), encoded by K3W_RS0106235. MetaNetX MNXR59266.
- dGTP + Uridine => dGDP + proton + UMP in the cytosol. uridine kinase (dGTP:Uridine) (EC 2.7.1.48), encoded by K3W_RS0106235. MetaNetX MNXR73814.
- dTTP + Uridine => dTDP + proton + UMP in the cytosol. uridine kinase (dTTP:Uridine) (EC 2.7.1.48), encoded by K3W_RS0106235. MetaNetX MNXR73845.
- alpha-D-Ribose 5-phosphate + uracil <=> Water + Pseudouridine 5-phosphate in the cytosol. yUMP synthetase (EC 4.2.1.70), encoded by (K3W_RS0105175 and K3W_RS0100405) or ((K3W_RS0107720 or WP_002262563.1) and K3W_RS0102855 and unknown genes and K3W_RS0103835 and unknown gene). MetaNetX MNXR70083.

Genes: K3W_RS0103855, WP_002262007.1, K3W_RS0101125, ptcA, K3W_RS0103860, I6L88_RS04960, K3W_RS0103865, WP_002262009.1, K3W_RS0100455, WP_002264885.1, K3W_RS0101445, K3W_RS0105550, K3W_RS0105545, K3W_RS0102665, WP_002263218.1, K3W_RS0105495, WP_002263270.1, WP_002263220.1, K3W_RS0105540, K3W_RS0105535, pyrE, purF, K3W_RS0100180, K3W_RS0106235, WP_002262709.1, K3W_RS0105175, K3W_RS0100405, K3W_RS0107720, WP_002262563.1, K3W_RS0102855, K3W_RS0103835

Subsystem: Pyrimidine synthesis